Steroid degradation in Leptospira alexanderi
Subsystem of 100053.8 (emmamglass/ProbioticsAndWomensHealth), a genome-scale metabolic model of Leptospira alexanderi. It holds 3 reactions and 6 genes.
The model file names no subsystems; reactions are grouped by the subsystem or pathway that their identifiers have in BiGG, VMH, KEGG or MetaCyc, so a group may be only a fragment of its pathway.
The model names genes by KEGG entries, such as lwl:FHG68_02760. These are probably homologs, not this organism's own genes.

1. Cholesterol:oxygen oxidoreductase, EC 1.1.3.6
   Cholesterol + O2 → Cholestenone + H2O2  (cytosol)
   Genes: lwl:FHG68_02760 or lwl:FHG68_02730 or lwl:FHG68_00875 or lwl:FHG68_02725

2. Cholesterol:Nad+ 3-Oxidoreductase, EC 1.1.1.145, 5.3.3.1
   NAD + Cholesterol ⇌ NADH + H+ + Cholestenone  (cytosol)
   Genes: mye:AB431_06460

3. 3-Hydroxy-9,10-Secoandrosta-1,3,5(10)-Triene-9,17-Dione,Fmnh2:Oxygen Oxidoreductase, EC 1.14.14.12
   3-HSA + O2 + FMNH2 → 3,4-Dihydroxy-9,10-secoandrosta-1,3,5(10)-triene-9,17-dione + H2O + FMN  (cytosol)
   Genes: fre:Franean1_6241

Genes: lwl:FHG68_02760, lwl:FHG68_02730, lwl:FHG68_00875, lwl:FHG68_02725, fre:Franean1_6241, mye:AB431_06460